One subsystem of iECBD_1354 (pascalaldo/bigg_models_data), a genome-scale metabolic model of an organism or community that the file does not name: 226 reactions and 178 genes (part 2 of 2).

108. protoporphyrinogen oxidase (aerobic), EC 1.3.3.4
   Protoporphyrinogen IX + 1.5 O2 => Protoporphyrin + 3 H2O  (cytosol)
   Genes: ECBD_4175

109. protoporphyrinogen oxidase (anaerobic), EC 1.3.3.4
   Protoporphyrinogen IX + 3 Fumarate => Protoporphyrin + 3 Succinate  (cytosol)
   Genes: ECBD_4175

110. Oxygen Independent coproporphyrinogen-III oxidase, EC 1.3.98.3, 1.3.99.22
   2 S-Adenosyl-L-methionine + Coproporphyrinogen III => Protoporphyrinogen IX + 2 L-Methionine + 2 CO2 + 2 5'-Deoxyadenosine  (cytosol)
   Genes: ECBD_4161

111. O-Phospho-4-hydroxy-L-threonine:2-oxoglutarate aminotransferase, EC 2.6.1.52
   2-Oxo-3-hydroxy-4-phosphobutanoate + L-Glutamate <=> O-Phospho-4-hydroxy-L-threonine + 2-Oxoglutarate  (cytosol)
   Genes: ECBD_2688

112. 2-succinyl-5-enolpyruvyl-6-hydroxy-3-cyclohexene-1-carboxylate synthase, EC 2.2.1.9
   Isochorismate + 2-Oxoglutarate + H+ => CO2 + 2-succinyl-5-enolpyruvyl-6-hydroxy-3-cyclohexene-1-carboxylate  (cytosol)
   Genes: ECBD_1394

113. 2-succinyl-6-hydroxy-2,4-cyclohexadiene 1-carboxylate synthase, EC 4.2.99.20
   2-succinyl-5-enolpyruvyl-6-hydroxy-3-cyclohexene-1-carboxylate => 2-Succinyl-6-hydroxy-2,4-cyclohexadiene-1-carboxylate + Pyruvate  (cytosol)
   Genes: ECBD_1395

114. O-succinylbenzoate-CoA synthase, EC 4.2.1.113
   2-Succinyl-6-hydroxy-2,4-cyclohexadiene-1-carboxylate => H2O + o-Succinylbenzoate  (cytosol)
   Genes: ECBD_1397

115. o-succinylbenzoate-CoA ligase, EC 6.2.1.26
   CoA + ATP + o-Succinylbenzoate => O-Succinylbenzoyl-CoA + Diphosphate + AMP  (cytosol)
   Genes: ECBD_1398

116. 1,4-dihydroxy-2-napthoyl-CoA synthase
   H+ + O-Succinylbenzoyl-CoA => H2O + 1,4-dihydroxy-2-napthoyl-CoA  (cytosol)
   Genes: ECBD_1396

117. 1,4-dihydroxy-2-napthoyl-CoA thioesterase
   H2O + 1,4-dihydroxy-2-napthoyl-CoA => CoA + H+ + 1,4-Dihydroxy-2-naphthoate  (cytosol)
   Genes: ECBD_2924

118. naphthoate synthase, EC 4.1.3.36
   O-Succinylbenzoyl-CoA => 1,4-Dihydroxy-2-naphthoate + CoA  (cytosol)
   Genes: ECBD_1396

119. 4-Hydroxy-L-threonine synthase, EC 4.2.3, 4.2.3.1
   O-Phospho-4-hydroxy-L-threonine + H2O => 4-Hydroxy-L-threonine + Phosphate  (cytosol)
   Genes: ECBD_3614

120. 4-Hydroxy-L-threonine kinase, EC 2.7.1
   4-Hydroxy-L-threonine + ATP => ADP + O-Phospho-4-hydroxy-L-threonine + H+  (cytosol)
   Genes: ECBD_3615

121. 4-amino-2-methyl-5-phosphomethylpyrimidine synthetase
   5-amino-1-(5-phospho-D-ribosyl)imidazole + NAD+ + H2O => 2 Formate + 3 H+ + 4-Amino-2-methyl-5-phosphomethylpyrimidine + NADH  (cytosol)
   Genes: ECBD_4038

122. phosphomethylpyrimidine kinase, EC 2.7.4.7
   4-Amino-2-methyl-5-phosphomethylpyrimidine + ATP => ADP + 2-Methyl-4-amino-5-hydroxymethylpyrimidine diphosphate  (cytosol)
   Genes: ECBD_1554

123. 2-Methyl-4-amino-5-hydroxymethylpyrimidine diphosphatase
   2-Methyl-4-amino-5-hydroxymethylpyrimidine diphosphate + H2O => Phosphate + 4-Amino-2-methyl-5-phosphomethylpyrimidine + H+  (cytosol)
   Genes: ECBD_3209 or ECBD_2465

124. aspartate 1-decarboxylase, EC 4.1.1.11, 4.1.1.15
   H+ + L-Aspartate => CO2 + beta-Alanine  (cytosol)
   Genes: ECBD_3488

125. pantothenate synthase, EC 6.3.2.1
   (R)-Pantoate + beta-Alanine + ATP => (R)-Pantothenate + Diphosphate + AMP + H+  (cytosol)
   Genes: ECBD_3486

126. pantothenate kinase, EC 2.7.1.33
   (R)-Pantothenate + ATP => ADP + D-4'-Phosphopantothenate + H+  (cytosol)
   Genes: ECBD_4054

127. phosphopantothenate-cysteine ligase, EC 6.3.2.5
   D-4'-Phosphopantothenate + L-Cysteine + CTP => N-((R)-4-Phosphopantothenoyl)-L-cysteine + Diphosphate + H+ + CMP  (cytosol)
   Genes: ECBD_0087

128. phosphopantothenoylcysteine decarboxylase, EC 4.1.1.36
   H+ + N-((R)-4-Phosphopantothenoyl)-L-cysteine => CO2 + Pantetheine 4'-phosphate  (cytosol)
   Genes: ECBD_0087

129. pantetheine-phosphate adenylyltransferase, EC 2.7.7.3
   ATP + H+ + Pantetheine 4'-phosphate => Diphosphate + Dephospho-CoA  (cytosol)
   Genes: ECBD_0092

130. dephospho-CoA kinase, EC 2.7.1.24
   ATP + Dephospho-CoA => ADP + CoA + H+  (cytosol)
   Genes: ECBD_3515

131. triphosphoribosyl-dephospho-CoA synthase, EC 2.4.2.52
   ATP + Dephospho-CoA => 2'-(5''-triphosphoribosyl)-3'-dephospho-CoA + Adenine  (cytosol)
   Genes: ECBD_3039

132. L-aspartate oxidase
   Ubiquinone-8 + L-Aspartate => Iminoaspartate + H+ + Ubiquinol-8  (cytosol)
   Genes: ECBD_1106

133. quinolinate synthase, EC 2.5.1.72
   Iminoaspartate + Dihydroxyacetone phosphate => Phosphate + 2 H2O + Quinolinate  (cytosol)
   Genes: ECBD_2917

134. nicotinate-nucleotide diphosphorylase (carboxylating), EC 2.4.2.19
   5-Phospho-alpha-D-ribose 1-diphosphate + 2 H+ + Quinolinate => Nicotinate D-ribonucleotide + CO2 + Diphosphate  (cytosol)
   Genes: ECBD_3510

135. Nicotinate-nucleotide dimethylbenzimidazole phosphoribosyltransferase, EC 2.4.2.21
   Nicotinate D-ribonucleotide + 5,6-Dimethylbenzimidazole => N1-(5-Phospho-alpha-D-ribosyl)-5,6-dimethylbenzimidazole + H+ + Nicotinate  (cytosol)
   Genes: ECBD_1658

136. alpha-ribazole 5-phosphate phosphatase, EC 3.1.3.73
   H2O + N1-(5-Phospho-alpha-D-ribosyl)-5,6-dimethylbenzimidazole => N1-(alpha-D-ribosyl)-5,6-dimethylbenzimidazole + Phosphate  (cytosol)
   Genes: ECBD_3013

137. Adenosylcobalamin 5'-phosphate synthase, EC 2.7.8.26
   N1-(alpha-D-ribosyl)-5,6-dimethylbenzimidazole + Adenosine-GDP-cobinamide => GMP + Adenosylcobalamin + H+  (cytosol)
   Genes: ECBD_1657

138. cob(I)alamin adenosyltransferase, EC 2.5.1.17
   ATP + H+ + Cob(I)alamin <=> Adenosylcobalamin + Inorganic triphosphate  (cytosol)
   Genes: ECBD_2352

139. Cobinamide adenyltransferase, EC 2.5.1.17
   Cobinamide + ATP + H+ <=> Adenosyl cobinamide + Inorganic triphosphate  (cytosol)
   Genes: ECBD_2352

140. Adenosyl cobinamide kinase, EC 2.7.1.156
   Adenosyl cobinamide + ATP => ADP + Adenosyl cobinamide phosphate + H+  (cytosol)
   Genes: ECBD_1656

141. Adenosyl cobinamide phosphate guanyltransferase, EC 2.7.7.62
   GTP + Adenosyl cobinamide phosphate + H+ => Adenosine-GDP-cobinamide + Diphosphate  (cytosol)
   Genes: ECBD_1656

142. Adenosylcobalamin phosphate synthase
   N1-(5-Phospho-alpha-D-ribosyl)-5,6-dimethylbenzimidazole + Adenosine-GDP-cobinamide => Adenosylcobalamin-phosphate + GMP + H+  (cytosol)
   Genes: ECBD_1657

143. Adenosylcobalamin phosphate phosphatase
   Adenosylcobalamin-phosphate [cytosol] + H2O [periplasm] => Phosphate [periplasm] + Adenosylcobalamin [cytosol]
   Genes: ECBD_3013

144. nicotinic acid mononucleotide pyrophosphorylase, EC 6.3.4.21
   H2O + ATP + 5-Phospho-alpha-D-ribose 1-diphosphate + Nicotinate => ADP + Diphosphate + Phosphate + Nicotinate D-ribonucleotide  (cytosol)
   Genes: ECBD_2664

145. L-aspartate oxidase
   Menaquinone 8 + L-Aspartate => Iminoaspartate + Menaquinol 8 + H+  (cytosol)
   Genes: ECBD_1106

146. L-aspartate oxidase, EC 1.5.99
   Fumarate + L-Aspartate => Iminoaspartate + H+ + Succinate  (cytosol)
   Genes: ECBD_1106

147. L-aspartate oxidase, EC 1.4.3.16
   O2 + L-Aspartate => Iminoaspartate + H+ + Hydrogen peroxide  (cytosol)
   Genes: ECBD_1106

148. Chorismate pyruvate lyase, EC 4.1.3.40
   chorismate => Pyruvate + 4-Hydroxybenzoate  (cytosol)
   Genes: ECBD_3994

149. cyclic pyranopterin monophosphate synthase, EC 4.1.99.18
   GTP + H2O => cyclic pyranopterin monophosphate + Diphosphate  (cytosol)
   Genes: ECBD_2842 and ECBD_2840

150. 3,4-Dihydroxy-2-butanone-4-phosphate synthase, EC 4.1.99.12
   D-Ribulose 5-phosphate => 3,4-dihydroxy-2-butanone 4-phosphate + Formate + H+  (cytosol)
   Genes: ECBD_0698

151. riboflavin synthase, EC 2.5.1.78, 2.5.1.9
   3,4-dihydroxy-2-butanone 4-phosphate + 4-(1-D-Ribitylamino)-5-aminouracil => Phosphate + 2 H2O + 6,7-Dimethyl-8-(1-D-ribityl)lumazine  (cytosol)
   Genes: ECBD_1981

152. riboflavin synthase, EC 2.5.1.9
   2 6,7-Dimethyl-8-(1-D-ribityl)lumazine => 4-(1-D-Ribitylamino)-5-aminouracil + Riboflavin  (cytosol)
   Genes: ECBD_3246

153. flavin reductase, EC 1.5.1.30, 1.5.1.41
   NADPH + Riboflavin + H+ => NADP+ + Reduced riboflavin  (cytosol)
   Genes: ECBD_4181 or (ECBD_0966 and ECBD_0965)

154. flavin reductase (NAD), EC 1.5.1.36, 1.5.1.41
   H+ + NADH + Riboflavin => NAD+ + Reduced riboflavin  (cytosol)
   Genes: ECBD_4181

155. riboflavin kinase, EC 2.7.1.26
   ATP + Riboflavin => ADP + FMN + H+  (cytosol)
   Genes: ECBD_3591

156. FMN adenylyltransferase, EC 2.7.7.2
   ATP + H+ + FMN => Diphosphate + FAD  (cytosol)
   Genes: ECBD_3591

157. FMN reductase, EC 1.5.1.-, 1.5.1.36, 1.5.1.39
   FMN + NADH + H+ => NAD+ + Reduced FMN  (cytosol)
   Genes: ECBD_2658 or ECBD_4181

158. FMN reductase, EC 1.5.1.-, 1.5.1.38, 1.5.1.39
   NADPH + FMN + H+ => NADP+ + Reduced FMN  (cytosol)
   Genes: ECBD_4181 or ECBD_2658 or (ECBD_0966 and ECBD_0965)

159. 2,3-dihydroxybenzoylserine hydrolase
   H2O + 2,3-dihydroxybenzoylserine => L-Serine + 2,3-Dihydroxybenzoate  (cytosol)

160. 2,3-dihydro-2,3-dihydroxybenzoate dehydrogenase, EC 1.3.1.28
   NAD+ + 2,3-Dihydro-2,3-dihydroxybenzoate <=> 2,3-Dihydroxybenzoate + NADH + H+  (cytosol)
   Genes: ECBD_3058

161. 2,3-dihydroxybenzoate adenylate synthase, EC 2.7.7.58
   2,3-Dihydroxybenzoate + ATP + H+ => (2,3-Dihydroxybenzoyl)adenylate + Diphosphate  (cytosol)
   Genes: ECBD_3060

162. enterochelin synthase
   3 L-seryl-AMP + 3 (2,3-Dihydroxybenzoyl)adenylate => 9 H+ + 6 AMP + Enterochelin  (cytosol)
   Genes: ECBD_3073

163. (L-seryl)adenylate synthase
   L-Serine + ATP + H+ <=> L-seryl-AMP + Diphosphate  (cytosol)
   Genes: ECBD_3069

164. 1-Deoxy-D-xylulose kinase, EC 2.7.1
   1-deoxy-D-xylulose + ATP => ADP + H+ + 1-deoxy-D-xylulose 5-phosphate  (cytosol)
   Genes: ECBD_0170

165. Erythrose 4-phosphate dehydrogenase, EC 1.2.1.72
   NAD+ + H2O + D-Erythrose 4-phosphate <=> 4-Phospho-D-erythronate + NADH + 2 H+  (cytosol)
   Genes: ECBD_0811 or ECBD_1865

166. Erythronate 4-phosphate (4per) dehydrogenase, EC 1.1.1.290
   NAD+ + 4-Phospho-D-erythronate <=> 2-Oxo-3-hydroxy-4-phosphobutanoate + NADH + H+  (cytosol)
   Genes: ECBD_1339

167. FAD reductase, EC 1.5.1.36, 1.5.1.37, 1.5.1.45
   NADH + FAD + H+ => FADH2 + NAD+  (cytosol)
   Genes: ECBD_4181

168. FAD reductase, EC 1.5.1.30, 1.5.1.45
   NADPH + FAD + H+ => FADH2 + NADP+  (cytosol)
   Genes: ECBD_0966 and ECBD_0965

169. GDP diphosphokinase, EC 2.7.6.5
   GDP + ATP => Guanosine 3',5'-bis(diphosphate) + AMP + H+  (cytosol)
   Genes: ECBD_0945 or ECBD_0075

170. guanosine-3',5'-bis(diphosphate) 3'-diphosphatase, EC 3.1.7.2
   Guanosine 3',5'-bis(diphosphate) + H2O => GDP + Diphosphate  (cytosol)
   Genes: ECBD_0075

171. glutathione hydralase (periplasmic), EC 3.4.19, 3.4.19.13
   Reduced glutathione + H2O => Cys-Gly + L-Glutamate  (periplasm)
   Genes: ECBD_0294

172. GTP cyclohydrolase I, EC 3.5.4.16
   GTP + H2O => Formate + H+ + 2-Amino-4-hydroxy-6-(erythro-1,2,3-trihydroxypropyl)dihydropteridine triphosphate  (cytosol)
   Genes: ECBD_1505

173. 6-carboxy-5,6,7,8-tetrahydropterin synthase, EC 4.1.2.50
   H2O + 2-Amino-4-hydroxy-6-(erythro-1,2,3-trihydroxypropyl)dihydropteridine triphosphate => Acetaldehyde + 6-carboxy-5,6,7,8-tetrahydropterin + Inorganic triphosphate + H+  (cytosol)
   Genes: ECBD_0964

174. 7-deaza-7-carboxyguanine synthase, EC 4.3.99.3
   6-carboxy-5,6,7,8-tetrahydropterin + H+ => Ammonium + 7-deaza-7-carboxyguanine  (cytosol)

175. 7-cyano-7-carbaguanine synthase, EC 6.3.4.20
   Ammonium + 7-deaza-7-carboxyguanine + ATP => Phosphate + ADP + H+ + 7-cyano-7-carbaguanine + H2O  (cytosol)
   Genes: ECBD_3211

176. 7-cyano-7-deazaguanine reductase, EC 1.7.1.13
   2 NADPH + 3 H+ + 7-cyano-7-carbaguanine => 2 NADP+ + 7-aminomethyl-7-deazaguanine  (cytosol)
   Genes: ECBD_0935

177. dihydroneopterin triphosphate 2'-epimerase, EC 5.1.99.
   2-Amino-4-hydroxy-6-(erythro-1,2,3-trihydroxypropyl)dihydropteridine triphosphate <=> dihydromonapterin-triphosphate  (cytosol)
   Genes: ECBD_1356

178. Dihydroneopterin triphosphate pyrophosphatase, EC 3.6.1.67
   H2O + 2-Amino-4-hydroxy-6-(erythro-1,2,3-trihydroxypropyl)dihydropteridine triphosphate => Dihydroneopterin monophosphate + Diphosphate + H+  (cytosol)
   Genes: ECBD_3518 or ECBD_1773

179. Dihydroneopterin monophosphate dephosphorylase, EC 3.6.1, 3.6.1.-
   H2O + Dihydroneopterin monophosphate => Phosphate + Dihydroneopterin  (cytosol)

180. dihydroneopterin aldolase reversible, EC 4.1.2.25
   Dihydroneopterin <=> 6-hydroxymethyl dihydropterin + Glycolaldehyde  (cytosol)
   Genes: ECBD_0683

181. 6-hydroxymethyl-dihydropterin pyrophosphokinase, EC 2.7.6.3
   6-hydroxymethyl dihydropterin + ATP => 6-hydroxymethyl-dihydropterin pyrophosphate + AMP + H+  (cytosol)
   Genes: ECBD_3477

182. Dihydroneopterin epimerase
   Dihydroneopterin <=> Dihydromonapterin  (cytosol)
   Genes: ECBD_0683

183. Dihydromonapterin reductase
   Dihydromonapterin + NADPH + H+ => NADP+ + Tetrahydromonapterin  (cytosol)
   Genes: ECBD_2040

184. GTP cyclohydrolase II (25drapp), EC 3.5.4.25
   GTP + 3 H2O => Formate + 2,5-Diamino-6-(ribosylamino)-4-(3H)-pyrimidinone 5'-phosphate + Diphosphate + 2 H+  (cytosol)
   Genes: ECBD_2342

185. diaminohydroxyphosphoribosylaminopryrimidine deaminase (25drapp), EC 3.5.4.26
   H2O + 2,5-Diamino-6-(ribosylamino)-4-(3H)-pyrimidinone 5'-phosphate + H+ => Ammonium + 5-Amino-6-(5'-phosphoribosylamino)uracil  (cytosol)
   Genes: ECBD_3247

186. 5-amino-6-(5-phosphoribosylamino)uracil reductase, EC 1.1.1.193
   NADPH + H+ + 5-Amino-6-(5'-phosphoribosylamino)uracil => NADP+ + 5-Amino-6-(5'-phosphoribitylamino)uracil  (cytosol)
   Genes: ECBD_3247

187. pyrimidine phosphatase, EC 3.1.3.-, 3.1.3.104
   H2O + 5-Amino-6-(5'-phosphoribitylamino)uracil => Phosphate + 4-(1-D-Ribitylamino)-5-aminouracil  (cytosol)

188. GTP diphosphokinase, EC 2.7.6.5
   GTP + ATP => Guanosine 3'-diphosphate 5'-triphosphate + AMP + H+  (cytosol)
   Genes: ECBD_0945

189. guanosine 3'-diphosphate 5'-triphosphate 3'-diphosphatase, EC 3.1.7.2
   H2O + Guanosine 3'-diphosphate 5'-triphosphate => GTP + Diphosphate  (cytosol)
   Genes: ECBD_0075

190. guanosine-5'-triphosphate,3'-diphosphate diphosphatase, EC 3.6.1.11, 3.6.1.40
   Guanosine 3'-diphosphate 5'-triphosphate + H2O => Guanosine 3',5'-bis(diphosphate) + Phosphate + H+  (cytosol)
   Genes: ECBD_4261

191. hydroxyethylthiazole kinase, EC 2.7.1.50
   ATP + 4-Methyl-5-(2-hydroxyethyl)-thiazole => ADP + 4-Methyl-5-(2-phosphoethyl)-thiazole + H+  (cytosol)
   Genes: ECBD_1553

192. hydroxymethylpyrimidine kinase (ATP), EC 2.7.1.49
   ATP + 4-Amino-5-hydroxymethyl-2-methylpyrimidine => ADP + 4-Amino-2-methyl-5-phosphomethylpyrimidine + H+  (cytosol)
   Genes: ECBD_1554 or ECBD_1263

193. isochorismate synthase, EC 5.4.4.2
   chorismate <=> Isochorismate  (cytosol)
   Genes: ECBD_1393

194. isochorismatase, EC 3.3.2.1
   Isochorismate + H2O => 2,3-Dihydro-2,3-dihydroxybenzoate + Pyruvate  (cytosol)
   Genes: ECBD_3059

195. Isochorismate Synthase
   chorismate => Isochorismate  (cytosol)
   Genes: ECBD_3061

196. Lipoate-ATP adenylate transferase, EC 2.7.7.63, 6.3.1.20
   Lipoate + ATP => lipoyl-AMP + Diphosphate  (cytosol)
   Genes: ECBD_3634

197. Lipoyl-adenylate protein ligase
   lipoyl-AMP => lipoate (protein bound) + AMP  (cytosol)
   Genes: ECBD_3634

198. Lipoyl(octanoyl) transferase
   Octanoyl-ACP (n-C8:0ACP) + H+ => acyl carrier protein + octanoate (protein bound)  (cytosol)
   Genes: ECBD_3021

199. Malonyl-CoA methyltransferase
   Malonyl-CoA + S-Adenosyl-L-methionine => malonyl-CoA methyl ester + S-Adenosyl-L-homocysteine  (cytosol)
   Genes: ECBD_2846

200. 3-Oxo-glutaryl-[ACP] methyl ester synthase
   Malonyl-[acyl-carrier protein] + malonyl-CoA methyl ester + H+ => 3-Oxo-glutaryl-[acyl-carrier protein] methyl ester + CoA + CO2  (cytosol)
   Genes: ECBD_2510

201. 3-Oxo-glutaryl-[ACP] methyl ester reductase
   NADPH + 3-Oxo-glutaryl-[acyl-carrier protein] methyl ester + H+ => NADP+ + 3-Hydroxyglutaryl-[acyl-carrier protein] methyl ester  (cytosol)
   Genes: ECBD_2508

202. 3-Oxo-glutaryl-[ACP] methyl ester dehydratase, EC 4.2.1.59
   3-Hydroxyglutaryl-[acyl-carrier protein] methyl ester => Enoylglutaryl-[acyl-carrier protein] methyl ester + H2O  (cytosol)
   Genes: ECBD_3439

203. Enoylglutaryl-[ACP] methyl ester reductase, EC 1.3.1.10
   NADPH + Enoylglutaryl-[acyl-carrier protein] methyl ester + H+ => NADP+ + Glutaryl-[acyl-carrier protein] methyl ester  (cytosol)
   Genes: ECBD_2329

204. 3-Oxo-pimeloyl-[ACP] methyl ester synthase
   H+ + Malonyl-[acyl-carrier protein] + Glutaryl-[acyl-carrier protein] methyl ester => 3-Oxo-pimeloyl-[acyl-carrier protein] methyl ester + CO2 + acyl carrier protein  (cytosol)
   Genes: ECBD_1336

205. 3-Oxo-pimeloyl-[ACP] methyl ester reductase
   NADPH + 3-Oxo-pimeloyl-[acyl-carrier protein] methyl ester + H+ => NADP+ + 3-Hydroxypimeloyl-[acyl-carrier protein] methyl ester  (cytosol)
   Genes: ECBD_2508

206. 3-Oxo-pimeloyl-[ACP] methyl ester dehydratase, EC 4.2.1.59
   3-Hydroxypimeloyl-[acyl-carrier protein] methyl ester => H2O + Enoylpimeloyl-[acyl-carrier protein] methyl ester  (cytosol)
   Genes: ECBD_3439

207. Enoylpimeloyl-[ACP] methyl ester reductase, EC 1.3.1.10
   NADPH + Enoylpimeloyl-[acyl-carrier protein] methyl ester + H+ => Pimeloyl-[acyl-carrier protein] methyl ester + NADP+  (cytosol)
   Genes: ECBD_2329

208. Pimeloyl-[ACP] methyl ester esterase, EC 3.1.1.85
   H2O + Pimeloyl-[acyl-carrier protein] methyl ester => Methanol + Pimeloyl-[acyl-carrier protein]  (cytosol)
   Genes: ECBD_0333

209. 3-methyl-2-oxobutanoate hydroxymethyltransferase, EC 2.1.2.11
   H2O + 3-Methyl-2-oxobutanoate + 5,10-Methylenetetrahydrofolate => 5,6,7,8-Tetrahydrofolate + 2-Dehydropantoate  (cytosol)
   Genes: ECBD_3485

210. 2-dehydropantoate 2-reductase, EC 1.1.1.169
   NADPH + 2-Dehydropantoate + H+ => NADP+ + (R)-Pantoate  (cytosol)
   Genes: ECBD_3236 or ECBD_4265

211. NAD diphosphatase, EC 3.6.1.22, 3.6.1.9
   NAD+ + H2O => AMP + NMN + 2 H+  (cytosol)
   Genes: ECBD_4036 or ECBD_1271

212. nicotinamide-nucleotide adenylyltransferase, EC 2.7.7.1, 2.7.7.18
   ATP + NMN + H+ => NAD+ + Diphosphate  (cytosol)
   Genes: ECBD_3630 or ECBD_3012

213. nicotinamide-nucleotide amidase, EC 3.5.1.42
   H2O + NMN => Ammonium + Nicotinate D-ribonucleotide  (cytosol)

214. NMN nucleosidase, EC 3.2.2.14
   H2O + NMN => Nicotinamide + alpha-D-Ribose 5-phosphate + H+  (cytosol)

215. nicotinamidase, EC 3.5.1.19
   Nicotinamide + H2O => Ammonium + Nicotinate  (cytosol)
   Genes: ECBD_1876

216. NAD kinase, EC 2.7.1.23
   NAD+ + ATP => ADP + NADP+ + H+  (cytosol)
   Genes: ECBD_1072

217. NAD nucleosidase, EC 3.2.2.5, 3.2.2.6, 3.5.1.-
   NAD+ + H2O => Nicotinamide + ADPribose + H+  (cytosol)

218. NADP phosphatase, EC 3.1.3.-, 3.1.3.1, 3.1.3.2
   NADP+ + H2O => NAD+ + Phosphate  (cytosol)

219. NAD synthase (nh3), EC 6.3.1.5, 6.3.5.1
   ATP + Ammonium + Deamino-NAD+ => NAD+ + AMP + Diphosphate + H+  (cytosol)
   Genes: ECBD_1905

220. Octanoate non-lipoylated apo domain ligase
   octanoate (n-C8:0) + ATP + H+ => octanoate (protein bound) + Diphosphate + AMP  (cytosol)
   Genes: ECBD_3634

221. thiamine kinase, EC 2.7.1.89
   Thiamin + ATP => ADP + H+ + Thiamin monophosphate  (cytosol)
   Genes: ECBD_2495

222. tyrosine lyase, EC 4.1.99.19
   NADPH + S-Adenosyl-L-methionine + L-Tyrosine => 5'-Deoxyadenosine + L-Methionine + p-Cresol + NADP+ + H+ + dehydroglycine  (cytosol)
   Genes: ECBD_4042

223. Biotin sulfoxide reductase
   d-biotin d-sulfoxide + NADH + H+ => NAD+ + H2O + Biotin  (cytosol)
   Genes: ECBD_0186

224. nmn hydrolysis, EC 3.1.3.-, 3.1.3.5
   H2O + NMN => Phosphate + N-Ribosylnicotinamide  (extracellular space)
   Genes: ECBD_0964

225. ribosylnicotinamide kinase, EC 2.7.1.22
   N-Ribosylnicotinamide + ATP => ADP + NMN + H+  (cytosol)
   Genes: ECBD_3630

226. Biotin sulfoxide reductase, EC 1.-.-.-
   NADPH + d-biotin d-sulfoxide + H+ => NADP+ + H2O + Biotin  (cytosol)
   Genes: ECBD_0186

Subsystem: Cofactor and Prosthetic Group Biosynthesis